One subsystem of L_lactis_3A (DriesClose/Validation-PaRMMoSaHN), a genome-scale metabolic model of an organism or community that the file does not name: 5 reactions and 5 genes.

reaction | equation | compartment | EC | gene rule | PMID
Ethanol:NADP+ oxidoreductase | NADP + Ethanol <=> H+ + NADPH + Acetaldehyde | cytosol | 1.1.1.2 | EABAIN_11850 | -
Glycerol:NADP+ oxidoreductase | NADP + Glycerol <=> H+ + NADPH + D-Glyceraldehyde | cytosol | 1.1.1.2 | EABAIN_01540 or EABAIN_01890 or EABAIN_10490 or EABAIN_11850 | -
D-Xylonate hydro-lyase | D-Xylonate => H2O + 2-Dehydro-3-deoxy-D-xylonate | cytosol | 4.2.1.82 | EABAIN_06470 | -
indole-3-ethanol:NADP+ oxidoreductase | NADP + Tryptophol <=> H+ + NADPH + Indoleacetaldehyde | cytosol | 1.1.1.2 | EABAIN_11850 | -
6-Hydroxyhexanoate:NADP+ oxidoreductase | NADP + 6-Hydroxyhexanoate <=> H+ + NADPH + 6-Oxohexanoate | cytosol | 1.1.1.2 | EABAIN_11850 | -

Subsystem: ethylene glycol biosynthesis (engineered)